Pathway: Vitamin B6 metabolism - Acinetobacter sp. A1-4-2
KEGG pathway acaz00750
Organism: Acinetobacter sp. A1-4-2 (Prokaryotes > Bacteria > other Gammaproteobacteria > Acinetobacter)
The steps and any description are KEGG's general ones. This genome's genes are matched to them by orthology.
Only part of this genome's gene assignments is listed here.
Class: Metabolism > Metabolism of cofactors and vitamins

## Pyridoxal phosphate biosynthesis, erythrose-4P => pyridoxal-P (module M00124, partly present)
Step 1: D-Erythrose 4-phosphate <=> 4-Phospho-D-erythronate. Reaction R01825.
Step 2: 4-Phospho-D-erythronate <=> 2-Oxo-3-hydroxy-4-phosphobutanoate. Reaction R04210.
Step 3: 2-Oxo-3-hydroxy-4-phosphobutanoate <=> O-Phospho-4-hydroxy-L-threonine. O-Phospho-4-hydroxy-L-threonine + 2-Oxoglutarate <=> 2-Oxo-3-hydroxy-4-phosphobutanoate + L-Glutamate (R05085, EC 2.6.1.52). Catalysed by phosphoserine aminotransferase: serC (ABJ384_09985).
Step 4: O-Phospho-4-hydroxy-L-threonine => 2-Amino-3-oxo-4-phosphonooxybutyrate. O-Phospho-4-hydroxy-L-threonine + NAD+ <=> 2-Amino-3-oxo-4-phosphonooxybutyrate + NADH + H+ (R05681, EC 1.1.1.262). Catalysed by 4-hydroxythreonine-4-phosphate dehydrogenase: pdxA (ABJ384_11900).
Step 5: 2-Amino-3-oxo-4-phosphonooxybutyrate => 3-Amino-2-oxopropyl phosphate. 2-Amino-3-oxo-4-phosphonooxybutyrate <=> 3-Amino-2-oxopropyl phosphate + CO2 (R07406, EC 1.1.1.262). Catalysed by 4-hydroxythreonine-4-phosphate dehydrogenase: pdxA.
Step 6: 3-Amino-2-oxopropyl phosphate => Pyridoxine phosphate. Reaction R05838.
Step 7: Pyridoxine phosphate => Pyridoxal phosphate. Pyridoxine phosphate + Oxygen <=> Hydrogen peroxide + Pyridoxal phosphate (R00278, EC 1.4.3.5). Catalysed by pyridoxamine 5'-phosphate oxidase: pdxH (ABJ384_00580).

## Further reactions
O-Phospho-4-hydroxy-L-threonine => 4-Hydroxy-L-threonine. O-Phospho-4-hydroxy-L-threonine + H2O <=> 4-Hydroxy-L-threonine + Orthophosphate (R05086, EC 4.2.3.1). Catalysed by threonine synthase: thrC (ABJ384_13540).
Pyridoxine <=> Pyridoxal. Pyridoxine + Oxygen <=> Pyridoxal + Hydrogen peroxide (R01711, EC 1.4.3.5). Catalysed by pyridoxamine 5'-phosphate oxidase: pdxH.
Pyridoxamine phosphate => Pyridoxal phosphate. Pyridoxamine phosphate + H2O + Oxygen <=> Pyridoxal phosphate + Ammonia + Hydrogen peroxide (R00277, EC 1.4.3.5). Catalysed by pyridoxamine 5'-phosphate oxidase: pdxH.
Pyridoxamine <=> Pyridoxal. Pyridoxamine + H2O + Oxygen <=> Pyridoxal + Ammonia + Hydrogen peroxide (R01710, EC 1.4.3.5). Catalysed by pyridoxamine 5'-phosphate oxidase: pdxH.
